# Lipoic acid metabolism - Acinetobacter sp. TTH0-4
KEGG pathway att00785
Organism: Acinetobacter sp. TTH0-4 (Prokaryotes > Bacteria > other Gammaproteobacteria > Acinetobacter)
Derived from the reference map by orthology, which does not show that the pathway is active here.
Only part of this genome's gene assignments is listed here.
Class: Metabolism > Metabolism of cofactors and vitamins

[Pyruvate oxidation, pyruvate => acetyl-CoA (module M00307, complete in this genome)]
Step 1: Pyruvate + Thiamin diphosphate => 2-(alpha-Hydroxyethyl)thiamine diphosphate. Pyruvate + Thiamin diphosphate <=> 2-(alpha-Hydroxyethyl)thiamine diphosphate + CO2 (R00014, EC 1.2.4.1). Catalysed by pyruvate dehydrogenase E1 component: aceE (AMQ28_08655).
Step 2: 2-(alpha-Hydroxyethyl)thiamine diphosphate + Enzyme N6-(lipoyl)lysine <=> [Dihydrolipoyllysine-residue acetyltransferase] S-acetyldihydrolipoyllysine + Thiamin diphosphate (R03270, EC 1.2.4.1). Catalysed by pyruvate dehydrogenase E1 component: aceE.
Step 3: [Dihydrolipoyllysine-residue acetyltransferase] S-acetyldihydrolipoyllysine => Acetyl-CoA + Enzyme N6-(dihydrolipoyl)lysine. Acetyl-CoA + Enzyme N6-(dihydrolipoyl)lysine <=> CoA + [Dihydrolipoyllysine-residue acetyltransferase] S-acetyldihydrolipoyllysine (R02569, EC 2.3.1.12). Catalysed by pyruvate dehydrogenase E2 component (dihydrolipoyllysine-residue acetyltransferase): AMQ28_08660.
- Alternative to steps 1-3: Pyruvate => Acetyl-CoA. Pyruvate + CoA + NAD+ <=> Acetyl-CoA + CO2 + NADH + H+ (R00209, EC 1.2.1.104). Catalysed by pyruvate dehydrogenase E1 component: aceE; dihydrolipoyl dehydrogenase: AMQ28_12260; pyruvate dehydrogenase E2 component (dihydrolipoyllysine-residue acetyltransferase): AMQ28_08660.
Step 4: Enzyme N6-(dihydrolipoyl)lysine <=> Enzyme N6-(lipoyl)lysine. Enzyme N6-(dihydrolipoyl)lysine + NAD+ <=> Enzyme N6-(lipoyl)lysine + NADH + H+ (R07618, EC 1.8.1.4). Catalysed by dihydrolipoyl dehydrogenase: AMQ28_12260.

[Lipoic acid biosynthesis, plants and bacteria, octanoyl-ACP => dihydrolipoyl-E2/H (module M00881, complete in this genome)]
Step 1: Octanoyl-[acp] => [Lipoyl-carrier protein E2]-N6-octanoyl-L-lysine. Octanoyl-[acp] + Lipoyl-carrier protein E2 <=> [Lipoyl-carrier protein E2]-N6-octanoyl-L-lysine + Acyl-carrier protein (R12427, EC 2.3.1.181). Catalysed by lipoyl(octanoyl) transferase: AMQ28_12025.
Step 2: [Lipoyl-carrier protein E2]-N6-octanoyl-L-lysine => Enzyme N6-(dihydrolipoyl)lysine. [Lipoyl-carrier protein E2]-N6-octanoyl-L-lysine + [Fe-S] cluster scaffold protein carrying a [4Fe-4S]2+ cluster + 2 S-Adenosyl-L-methionine + 2 Reduced [2Fe-2S] ferredoxin + 8 H+ <=> Enzyme N6-(dihydrolipoyl)lysine + [Fe-S] cluster scaffold protein + 2 Hydrogen sulfide + 4 Fe2+ + 2 L-Methionine + 2 5'-Deoxyadenosine + 2 Oxidized [2Fe-2S] ferredoxin (R12423, EC 2.8.1.8). Catalysed by lipoyl synthase: AMQ28_02905.
Step 3: From the substrate of step 1: Octanoyl-[acp] => [Glycine cleavage system H]-N6-octanoyl-L-lysine. Octanoyl-[acp] + Glycine cleavage system H <=> [Glycine cleavage system H]-N6-octanoyl-L-lysine + Acyl-carrier protein (R12428, EC 2.3.1.181). Catalysed by lipoyl(octanoyl) transferase: AMQ28_12025.
Step 4: [Glycine cleavage system H]-N6-octanoyl-L-lysine => Dihydrolipoylprotein. [Glycine cleavage system H]-N6-octanoyl-L-lysine + [Fe-S] cluster scaffold protein carrying a [4Fe-4S]2+ cluster + 2 S-Adenosyl-L-methionine + 2 Reduced [2Fe-2S] ferredoxin + 8 H+ <=> Dihydrolipoylprotein + [Fe-S] cluster scaffold protein + 2 Hydrogen sulfide + 4 Fe2+ + 2 L-Methionine + 2 5'-Deoxyadenosine + 2 Oxidized [2Fe-2S] ferredoxin (R12424, EC 2.8.1.8). Catalysed by lipoyl synthase: AMQ28_02905.

[Further reactions]
- Dihydrolipoylprotein <=> Lipoylprotein. Dihydrolipoylprotein + NAD+ <=> Lipoylprotein + NADH + H+ (R03815, EC 1.8.1.4). Catalysed by dihydrolipoyl dehydrogenase: AMQ28_12260.
- 2-Oxoglutarate + Thiamin diphosphate => 3-Carboxy-1-hydroxypropyl-ThPP. 2-Oxoglutarate + Thiamin diphosphate <=> 3-Carboxy-1-hydroxypropyl-ThPP + CO2 (R00621, EC 1.2.4.2). Catalysed by 2-oxoglutarate dehydrogenase E1 component: AMQ28_12250.
- 3-Carboxy-1-hydroxypropyl-ThPP + Enzyme N6-(lipoyl)lysine <=> [Dihydrolipoyllysine-residue succinyltransferase] S-succinyldihydrolipoyllysine + Thiamin diphosphate (R03316, EC 1.2.4.2). Catalysed by 2-oxoglutarate dehydrogenase E1 component: AMQ28_12250.
- [Dihydrolipoyllysine-residue succinyltransferase] S-glutaryldihydrolipoyllysine => Enzyme N6-(dihydrolipoyl)lysine + Glutaryl-CoA. Glutaryl-CoA + Enzyme N6-(dihydrolipoyl)lysine <=> CoA + [Dihydrolipoyllysine-residue succinyltransferase] S-glutaryldihydrolipoyllysine (R02571, EC 2.3.1.61). Catalysed by 2-oxoglutarate dehydrogenase E2 component (dihydrolipoamide succinyltransferase): AMQ28_12255.
- [Dihydrolipoyllysine-residue succinyltransferase] S-succinyldihydrolipoyllysine => Succinyl-CoA + Enzyme N6-(dihydrolipoyl)lysine. Succinyl-CoA + Enzyme N6-(dihydrolipoyl)lysine <=> CoA + [Dihydrolipoyllysine-residue succinyltransferase] S-succinyldihydrolipoyllysine (R02570, EC 2.3.1.61). Catalysed by 2-oxoglutarate dehydrogenase E2 component (dihydrolipoamide succinyltransferase): AMQ28_12255.

[Other genes on the map]
- AMQ28_00475: glycine cleavage system protein H [K02437]

[Modules complete in this genome]
- Pyruvate oxidation, pyruvate => acetyl-CoA (M00307)
- Lipoic acid biosynthesis, plants and bacteria, octanoyl-ACP => dihydrolipoyl-E2/H (M00881)
